EMBL GEMs Pseudomonas stutzeri CGMCC 1 1803: Nucleotide Salvage Pathway
Organism: Pseudomonas stutzeri CGMCC 1 1803
100 reactions and 76 genes.
The model file names no subsystems; reactions are grouped by the subsystem or pathway that their identifiers have in BiGG, VMH, KEGG or MetaCyc, so a group may be only a fragment of its pathway.

reaction | equation | compartment | EC | gene rule | PMID
ADK1: Adenylate kinase | AMP + ATP ⇌ 2 ADP | cytosol | 2.7.4.3 | WP_011913851.1 | -
ADNCYC: Adenylate cyclase | ATP → CAMP + Diphosphate | cytosol | 4.6.1.1 | WP_011913575.1 or WP_013981625.1 or WP_013981839.1 or WP_013982890.1 | -
PDE1: 3',5'-cyclic-nucleotide phosphodiesterase | CAMP + H2O → AMP + H+ | cytosol | 3.1.4.53 | WP_013981512.1 or WP_013984197.1 | -
AMPN: AMP nucleosidase | AMP + H2O → Adenine + Alpha-D-Ribose 5-phosphate | cytosol | 3.2.2.4 | WP_013984150.1 | -
ADPT: Adenine phosphoribosyltransferase | Adenine + 5-Phospho-alpha-D-ribose 1-diphosphate → AMP + Diphosphate | cytosol | 2.4.2.8 | WP_011912979.1 | -
PUNP2: Purine-nucleoside phosphorylase (Deoxyadenosine) | Deoxyadenosine + Phosphate ⇌ 2-Deoxy-D-ribose 1-phosphate + Adenine | cytosol | 2.4.2.1 | - | -
DURIPP: Deoxyuridine phosphorylase | Deoxyuridine + Phosphate ⇌ 2-Deoxy-D-ribose 1-phosphate + Uracil | cytosol | 2.4.2.4 | - | -
PUNP6: Purine-nucleoside phosphorylase (Deoxyinosine) | Deoxyinosine + Phosphate ⇌ 2-Deoxy-D-ribose 1-phosphate + Hypoxanthine | cytosol | 2.4.2.4 | - | -
HXAND: Hypoxanthine dehydrogenase | H2O + Hypoxanthine + Nicotinamide adenine dinucleotide → H+ + Nicotinamide adenine dinucleotide - reduced + Xanthine | cytosol | 1.17.1.4 | WP_011911691.1 or WP_011912112.1 or (WP_013983680.1 and WP_013983681.1) | -
XAND: Xanthine dehydrogenase | H2O + Nicotinamide adenine dinucleotide + Xanthine → H+ + Nicotinamide adenine dinucleotide - reduced + Urate | cytosol | 1.17.1.4 | WP_011911691.1 or WP_011912112.1 or (WP_013983680.1 and WP_013983681.1) | -
XPPT: Xanthine phosphoribosyltransferase | 5-Phospho-alpha-D-ribose 1-diphosphate + Xanthine → Diphosphate + Xanthosine 5'-phosphate | cytosol | 2.4.2.8 | WP_013981607.1 | -
NTD10: 5'-nucleotidase (XMP) | H2O + Xanthosine 5'-phosphate → Phosphate + Xanthosine | cytosol | 3.1.3.5 | WP_013982353.1 | -
HXPRT: Hypoxanthine phosphoribosyltransferase (Hypoxanthine) | Hypoxanthine + 5-Phospho-alpha-D-ribose 1-diphosphate → IMP + Diphosphate | cytosol | 2.4.2.8 | WP_013983759.1 | -
NTD11: 5'-nucleotidase (IMP) | H2O + IMP → Inosine + Phosphate | cytosol | 3.1.3.5 | WP_013982353.1 | -
INSK: Insosine kinase | ATP + Inosine → ADP + H+ + IMP | cytosol | 2.7.1.73 | - | -
PYROX: Pyrimidine oxygenase | H+ + Nicotinamide adenine dinucleotide - reduced + O2 + Uracil → Nicotinamide adenine dinucleotide + Ureidoacrylate peracid | cytosol | - | WP_013984040.1 and WP_013984045.1 | -
URACPAH: Peroxyureidoacrylate hydrolase | H2O + Ureidoacrylate peracid → Carbamate + H+ + Peroxyaminoacrylate | cytosol | 3.5.1.110 | WP_013984041.1 | -
CBMD: Carbamate deaminase | Carbamate + 2 H+ → CO2 + Ammonium | cytosol | 4.2.1.104 | none (spontaneous) | -
POAACR: Peroxyaminoacrylate reductase | Nicotinamide adenine dinucleotide - reduced + Peroxyaminoacrylate → 3-Aminoacrylate + H2O + Nicotinamide adenine dinucleotide | cytosol | - | WP_013984042.1 | -
3AMACHYD: 3-aminoacrylate hydrolase | 3-Aminoacrylate + H+ + H2O → Malonate semialdehyde + Ammonium | cytosol | 3.5.1.- | WP_013984043.1 | -
MSAR: Malonic semialdehyde reductase | H+ + Malonate semialdehyde + Nicotinamide adenine dinucleotide phosphate - reduced → 3-Hydroxypropanoate + Nicotinamide adenine dinucleotide phosphate | cytosol | 1.1.1.298 | WP_013984044.1 or WP_013984463.1 | -
UPPRT: Uracil phosphoribosyltransferase | 5-Phospho-alpha-D-ribose 1-diphosphate + Uracil → Diphosphate + UMP | cytosol | 2.4.2.9 | WP_011914963.1 or WP_013983760.1 | -
NTD2: 5'-nucleotidase (UMP) | H2O + UMP → Phosphate + Uridine | cytosol | 3.1.3.5 | WP_011911740.1 or WP_013982353.1 | -
URIK2: Uridine kinase (GTP:Uridine) | GTP + Uridine → GDP + H+ + UMP | cytosol | 2.7.1.48 | - | -
UMPK: UMP kinase | ATP + UMP ⇌ ADP + UDP | cytosol | 2.7.4.4 | WP_011912702.1 or WP_011913458.1 | -
AP4AS: Ap4A synthetase | 2 ATP + H+ → P1,P4-Bis(5'-adenosyl) tetraphosphate + Diphosphate | cytosol | 2.7.7 | - | -
AP4AH: Ap4A hydrolase | P1,P4-Bis(5'-adenosyl) tetraphosphate + H2O → 2 ADP + 2 H+ | cytosol | 3.6.1.41 | WP_013981675.1 or WP_013983560.1 | -
ATPHs: ATP amine hydrolysis (spontaneous) | ATP + H+ + H2O → ITP + Ammonium | cytosol | 3.5.4.18 | none (spontaneous) | -
NTP10: Nucleoside-triphosphatase (ITP) | H2O + ITP → H+ + IDP + Phosphate | cytosol | 3.6.1.5 | WP_013984184.1 | -
NTPP9: Nucleoside triphosphate pyrophosphorylase (itp) | H2O + ITP → H+ + IMP + Diphosphate | cytosol | 3.6.1.8 | WP_013984331.1 | -
CSND: Cytosine deaminase | Cytosine + H+ + H2O → Ammonium + Uracil | cytosol | 3.5.4.1 | WP_013983612.1 or WP_013984017.1 | -
CYTK1: Cytidylate kinase (CMP) | ATP + CMP ⇌ ADP + CDP | cytosol | 2.7.4.25 | WP_011913458.1 | -
NDPK3: Nucleoside-diphosphate kinase (ATP:CDP) | ATP + CDP ⇌ ADP + CTP | cytosol | 2.7.4.6 | WP_011914130.1 | -
NTP5: Nucleoside-triphosphatase (CTP) | CTP + H2O → CDP + H+ + Phosphate | cytosol | 3.6.1.5 | WP_013982362.1 or WP_013984184.1 | -
RNDR3: Ribonucleoside-diphosphate reductase (CDP) | CDP + Reduced thioredoxin → DCDP + H2O + Oxidized thioredoxin | cytosol | 1.17.4.1 | WP_013981309.1 or WP_013981643.1 or (WP_013982412.1 and WP_013982413.1) | -
CYTK2: Cytidylate kinase (dCMP) | ATP + DCMP ⇌ ADP + DCDP | cytosol | 2.7.4.25 | WP_011913458.1 | -
NDPK7: Nucleoside-diphosphate kinase (ATP:dCDP) | ATP + DCDP ⇌ ADP + DCTP | cytosol | 2.7.4.6 | WP_011914130.1 | -
DCTPD: DCTP deaminase | DCTP + H+ + H2O → DUTP + Ammonium | cytosol | 3.5.4.13 | WP_013982166.1 | -
DUTPDP: DUTP diphosphatase | DUTP + H2O → DUMP + H+ + Diphosphate | cytosol | 3.6.1.23 | WP_011911706.1 | -
TMDS: Thymidylate synthase | DUMP + 5,10-Methylenetetrahydrofolate → 7,8-Dihydrofolate + DTMP | cytosol | 2.1.1.45 | WP_013981552.1 or WP_013983362.1 | -
DTMPK: DTMP kinase | ATP + DTMP ⇌ ADP + DTDP | cytosol | 2.7.4.9 | WP_011913727.1 or WP_013983388.1 | -
NDPK4: Nucleoside-diphosphate kinase (ATP:dTDP) | ATP + DTDP ⇌ ADP + DTTP | cytosol | 2.7.4.6 | WP_011914130.1 | -
NTPP7: Nucleoside triphosphate pyrophosphorylase (dttp) | DTTP + H2O → DTMP + H+ + Diphosphate | cytosol | 3.6.1.19 | WP_013983285.1 | -
NTD5: 5'-nucleotidase (dTMP) | DTMP + H2O → Phosphate + Thymidine | cytosol | 3.1.3.89 | WP_011911740.1 or WP_013982353.1 | -
TMDK1: Thymidine kinase (ATP:thymidine) | ATP + Thymidine → ADP + DTMP + H+ | cytosol | 2.7.1.21 | - | -
NDPK6: Nucleoside-diphosphate kinase (ATP:dUDP) | ATP + DUDP ⇌ ADP + DUTP | cytosol | 2.7.4.6 | WP_011914130.1 | -
NTPP3: Nucleoside triphosphate pyrophosphorylase (dctp) | DCTP + H2O → DCMP + H+ + Diphosphate | cytosol | 3.6.1.65 | WP_013983285.1 | -
NTD3: 5'-nucleotidase (dCMP) | DCMP + H2O → Deoxycytidine + Phosphate | cytosol | 3.1.3.89 | WP_013982353.1 | -
NTPP4: Nucleoside triphosphate pyrophosphorylase (ctp) | CTP + H2O → CMP + H+ + Diphosphate | cytosol | 3.6.1.8 | WP_013983285.1 | -
RNTR3: Ribonucleoside triphosphate reductase  CTP | CTP + Reduced thioredoxin → DCTP + H2O + Oxidized thioredoxin | cytosol | 1.17.4.2 | WP_011914532.1 | -
DGUNC: Diguanylate cyclase | 2 GTP → 2 Diphosphate + Cyclic diguanosine monophosphate | cytosol | - | WP_013981182.1 or WP_013981375.1 or WP_013981507.1 or WP_013981965.1 or WP_013982011.1 or WP_013982290.1 or WP_013982546.1 or WP_013982877.1 or WP_013983372.1 or WP_013983699.1 or WP_013983718.1 or WP_013984022.1 or WP_013984077.1 or WP_013984080.1 or WP_013984107.1 or WP_013984338.1 or WP_013984521.1 or WP_041771876.1 | -
DURIK1: Deoxyuridine kinase (ATP:Deoxyuridine) | ATP + Deoxyuridine → ADP + DUMP + H+ | cytosol | 2.7.1.21 | - | -
GTPHs: GTP amine hydrolysis (spontaneous) | GTP + H+ + H2O → Ammonium + XTP | cytosol | - | none (spontaneous) | -
NTPP11: Nucleoside triphosphate pyrophosphorylase (xtp) | H2O + XTP → H+ + Diphosphate + Xanthosine 5'-phosphate | cytosol | 3.6.1.66 | WP_013984331.1 | -
GUACYC: Guanylate cyclase | GTP → 3',5'-Cyclic GMP + Diphosphate | cytosol | 4.6.1.2 | WP_011913575.1 or WP_013981839.1 | -
PDE4: 3',5'-cyclic-nucleotide phosphodiesterase | 3',5'-Cyclic GMP + H2O → GMP + H+ | cytosol | 3.1.4.35 | WP_013984197.1 | -
GK1: Guanylate kinase (GMP:ATP) | ATP + GMP ⇌ ADP + GDP | cytosol | 2.7.4.8 | WP_013981588.1 | -
NTD9: 5'-nucleotidase (GMP) | GMP + H2O → Guanosine + Phosphate | cytosol | 3.1.3.5 | WP_013982353.1 | -
GUAD: Guanine deaminase | Guanine + H+ + H2O → Ammonium + Xanthine | cytosol | 3.5.4.3 | WP_003280143.1 or WP_013983683.1 | -
GUAPRT: Guanine phosphoribosyltransferase | Guanine + 5-Phospho-alpha-D-ribose 1-diphosphate → GMP + Diphosphate | cytosol | 2.4.2.8 | WP_013983759.1 | -
LDGUNPD: Linear diguanylate phosphodiesterase | H2O + 5-Phosphoguanylyl(3->5)guanosine → 2 GMP + H+ | cytosol | - | - | -
NDPK1: Nucleoside-diphosphate kinase (ATP:GDP) | ATP + GDP ⇌ ADP + GTP | cytosol | 2.7.4.6 | WP_011914130.1 | -
NDPK2: Nucleoside-diphosphate kinase (ATP:UDP) | ATP + UDP ⇌ ADP + UTP | cytosol | 2.7.4.6 | WP_011914130.1 | -
NTPP8: Nucleoside triphosphate pyrophosphorylase (utp) | H2O + UTP → H+ + Diphosphate + UMP | cytosol | 3.6.1.8 | WP_013983285.1 | -
RNTR4: Ribonucleoside triphosphate reductase  UTP | Reduced thioredoxin + UTP → DUTP + H2O + Oxidized thioredoxin | cytosol | 1.17.4.2 | WP_011914532.1 | -
RNTR4c: Ribonucleoside-triphosphate reductase (UTP) (flavodoxin) | UTP + Flavodoxin (reduced) - obsolete → DUTP + H2O + Flavodoxin (oxidized) - obsolete | cytosol | - | - | -
NNATr: Nicotinate-nucleotide adenylyltransferase | ATP + H+ + Nicotinate D-ribonucleotide ⇌ Deamino-NAD+ + Diphosphate | cytosol | 2.7.7.18 | WP_013984174.1 | -
NTD10pp: 5'-nucleotidase (XMP) | H2O + Xanthosine 5'-phosphate → Phosphate + Xanthosine | periplasm | 3.1.3.5 | WP_013984480.1 | -
NTD11pp: 5'-nucleotidase (IMP) | H2O + IMP → Inosine + Phosphate | periplasm | 3.1.3.5 | WP_013984480.1 | -
NTD2pp: 5'-nucleotidase (UMP) | H2O + UMP → Phosphate + Uridine | periplasm | 3.1.3.5 | WP_013984480.1 | -
NTD3pp: 5'-nucleotidase (dCMP) | DCMP + H2O → Deoxycytidine + Phosphate | periplasm | 3.1.3.89 | WP_013984480.1 | -
NTD4: 5'-nucleotidase (CMP) | CMP + H2O → Cytidine + Phosphate | cytosol | 3.1.3.91 | WP_013982353.1 | -
CYTDK1: ATP:cytidine 5'-phosphotransferase | ATP + Cytidine → ADP + CMP + H+ | cytosol | 2.7.1.48 | - | -
NTD4pp: 5'-nucleotidase (CMP) | CMP + H2O → Cytidine + Phosphate | periplasm | 3.1.3.91 | WP_013984480.1 | -
NTD5pp: 5'-nucleotidase (dTMP) | DTMP + H2O → Phosphate + Thymidine | periplasm | 3.1.3.89 | WP_013984480.1 | -
NTD6pp: 5'-nucleotidase (dAMP) | DAMP + H2O → Deoxyadenosine + Phosphate | periplasm | 3.1.3.89 | WP_013984480.1 | -
NTD7: 5'-nucleotidase (AMP) | AMP + H2O → Adenosine + Phosphate | cytosol | 3.1.3.5 | WP_013982353.1 | -
ADA: Adenosine deaminase | Adenosine + H+ + H2O → Inosine + Ammonium | cytosol | 3.5.4.4 | WP_041771859.1 | -
NTD7pp: 5'-nucleotidase (AMP) | AMP + H2O → Adenosine + Phosphate | periplasm | 3.1.3.5 | WP_013984480.1 | -
NTD8pp: 5'-nucleotidase (dGMP) | DGMP + H2O → Deoxyguanosine + Phosphate | periplasm | 3.1.3.89 | WP_013984480.1 | -
NTD9pp: 5'-nucleotidase (GMP) | GMP + H2O → Guanosine + Phosphate | periplasm | 3.1.3.5 | WP_013984480.1 | -
NTP3: Nucleoside-triphosphatase (GTP) | GTP + H2O → GDP + H+ + Phosphate | cytosol | 3.6.5.6 | WP_013982362.1 or WP_013984184.1 | -
NTPP2: Nucleoside triphosphate pyrophosphorylase (gtp) | GTP + H2O → GMP + H+ + Diphosphate | cytosol | 3.6.1.8 | WP_013983285.1 or WP_013983747.1 | -
NTPP6: Nucleoside triphosphate pyrophosphorylase (atp) | ATP + H2O → AMP + H+ + Diphosphate | cytosol | 3.6.1.8 | WP_013983285.1 | -
NTPTP2: Nucleoside triphosphate tripolyhydrolase | GTP + H2O → Guanosine + Inorganic triphosphate | cytosol | - | WP_013982369.1 | -
RNDR1: Ribonucleoside-diphosphate reductase (ADP) | ADP + Reduced thioredoxin → DADP + H2O + Oxidized thioredoxin | cytosol | 1.17.4.1 | WP_013981309.1 or WP_013981643.1 or (WP_013982412.1 and WP_013982413.1) | -
DADK: Deoxyadenylate kinase | ATP + DAMP ⇌ ADP + DADP | cytosol | 2.7.4.3 | WP_011913851.1 or WP_013981672.1 | -
NDPK8: Nucleoside-diphosphate kinase (ATP:dADP) | ATP + DADP ⇌ ADP + DATP | cytosol | 2.7.4.6 | WP_011914130.1 | -
NTPP5: Nucleoside triphosphate pyrophosphorylase (datp) | DATP + H2O → DAMP + H+ + Diphosphate | cytosol | 3.6.1.19 | WP_013983285.1 | -
NTD6: 5'-nucleotidase (dAMP) | DAMP + H2O → Deoxyadenosine + Phosphate | cytosol | 3.1.3.89 | WP_013982353.1 | -
DADA: Deoxyadenosine deaminase | Deoxyadenosine + H+ + H2O → Deoxyinosine + Ammonium | cytosol | 3.5.4.4 | WP_041771859.1 | -
RNDR2: Ribonucleoside-diphosphate reductase (GDP) | GDP + Reduced thioredoxin → DGDP + H2O + Oxidized thioredoxin | cytosol | 1.17.4.1 | WP_013981309.1 or WP_013981643.1 or (WP_013982412.1 and WP_013982413.1) | -
DGK1: Deoxyguanylate kinase (dGMP:ATP) | ATP + DGMP ⇌ ADP + DGDP | cytosol | 2.7.4.8 | WP_013981588.1 | -
NDPK5: Nucleoside-diphosphate kinase (ATP:dGDP) | ATP + DGDP ⇌ ADP + DGTP | cytosol | 2.7.4.6 | WP_011914130.1 | -
NTPP1: Nucleoside triphosphate pyrophosphorylase (dgtp) | DGTP + H2O → DGMP + H+ + Diphosphate | cytosol | 3.6.1.19 | WP_013983285.1 or WP_013983747.1 | -
NTD8: 5'-nucleotidase (dGMP) | DGMP + H2O → Deoxyguanosine + Phosphate | cytosol | 3.1.3.89 | WP_013982353.1 | -
NTPTP1: Nucleoside triphosphate tripolyhydrolase | DGTP + H2O → Deoxyguanosine + Inorganic triphosphate | cytosol | 3.1.5.1 | WP_011913499.1 or WP_013982369.1 | -
RNDR4: Ribonucleoside-diphosphate reductase (UDP) | Reduced thioredoxin + UDP → DUDP + H2O + Oxidized thioredoxin | cytosol | 1.17.4.1 | WP_013981309.1 or WP_013981643.1 or (WP_013982412.1 and WP_013982413.1) | -
RNTR1: Ribonucleoside triphosphate reductase  ATP | ATP + Reduced thioredoxin → DATP + H2O + Oxidized thioredoxin | cytosol | 1.17.4.2 | WP_011914532.1 | -
RNTR2: Ribonucleoside triphosphate reductase  GTP | GTP + Reduced thioredoxin → DGTP + H2O + Oxidized thioredoxin | cytosol | 1.17.4.2 | WP_011914532.1 | -

Genes: WP_013984043.1, WP_041771859.1, WP_011913851.1, WP_011913575.1, WP_013981625.1, WP_013981839.1, WP_013982890.1, WP_011912979.1, WP_013984150.1, WP_013981675.1, WP_013983560.1, WP_013983612.1, WP_013984017.1, WP_011913458.1, WP_013981672.1, WP_013982166.1, WP_013981588.1, WP_013981182.1, WP_013981375.1, WP_013981507.1, WP_013981965.1, WP_013982011.1, WP_013982290.1, WP_013982546.1, WP_013982877.1, WP_013983372.1, WP_013983699.1, WP_013983718.1, WP_013984022.1, WP_013984077.1, WP_013984080.1, WP_013984107.1, WP_013984338.1, WP_013984521.1, WP_041771876.1, WP_011913727.1, WP_013983388.1, WP_011911706.1, WP_003280143.1, WP_013983683.1, WP_013983759.1, WP_011911691.1, WP_011912112.1, WP_013983680.1, WP_013983681.1, WP_013984044.1, WP_013984463.1, WP_011914130.1, WP_013984174.1, WP_013982353.1, WP_013984480.1, WP_011911740.1, WP_013984184.1, WP_013982362.1, WP_013983285.1, WP_013983747.1, WP_013984331.1, WP_011913499.1, WP_013982369.1, WP_013981512.1, WP_013984197.1, WP_013984042.1, WP_013984040.1, WP_013984045.1, WP_013981309.1, WP_013981643.1, WP_013982412.1, WP_013982413.1, WP_011914532.1, WP_013981552.1, WP_013983362.1, WP_011912702.1, WP_011914963.1, WP_013983760.1, WP_013984041.1, WP_013981607.1